A KEGG organism pathway
Organism: Niabella yanshanensis (Prokaryotes > Bacteria > Bacteroidota > Niabella)
Projected from a reference pathway through KEGG orthologs, so not all of it need apply to this organism.

Reactions:
- Catechol => 2-Hydroxymuconate semialdehyde. Catechol + Oxygen <=> 2-Hydroxymuconate semialdehyde (R00816, EC 1.13.11.2). Catalysed by catechol 2,3-dioxygenase: U0035_21585.
- 4-Methylcatechol => 2-Hydroxy-5-methyl-cis,cis-muconic semialdehyde. 4-Methylcatechol + Oxygen <=> 2-Hydroxy-5-methyl-cis,cis-muconic semialdehyde (R05295, EC 1.13.11.2). Catalysed by catechol 2,3-dioxygenase: U0035_21585.
- 3,4-Dihydroxybenzoate => 3-Carboxy-cis,cis-muconate. 3,4-Dihydroxybenzoate + Oxygen <=> 3-Carboxy-cis,cis-muconate (R01631, EC 1.13.11.3). Catalysed by protocatechuate 3,4-dioxygenase, alpha subunit: U0035_02805.
- 2,3-Dihydroxytoluene => 2-Hydroxy-6-keto-2,4-heptadienoate. 2,3-Dihydroxytoluene + Oxygen <=> 2-Hydroxy-6-keto-2,4-heptadienoate (R04089, EC 1.13.11.2). Catalysed by catechol 2,3-dioxygenase: U0035_21585.
- Phenol => 4-Hydroxybenzoate. 4-Hydroxybenzoate <=> Phenol + CO2 (R01238, EC 4.1.1.61). Catalysed by flavin prenyltransferase: U0035_15825.
- epsilon-Caprolactone => 6-Hydroxyhexanoic acid. epsilon-Caprolactone + H2O <=> 6-Hydroxyhexanoic acid (R03751, EC 3.1.1.17, 3.1.1.83). Catalysed by gluconolactonase: U0035_09760; epsilon-lactone hydrolase: U0035_07120.
- 3-Vinylcatechol => 2-Hydroxy-6-oxoocta-2,4,7-trienoate. 3-Vinylcatechol + Oxygen <=> 2-Hydroxy-6-oxoocta-2,4,7-trienoate (R05404, EC 1.13.11.2). Catalysed by catechol 2,3-dioxygenase: U0035_21585.
- (4R,7R)-4-Isopropenyl-7-methyl-2-oxo-oxepanone => (3R)-6-Hydroxy-3-isopropenyl-heptanoate. (4R,7R)-4-Isopropenyl-7-methyl-2-oxo-oxepanone + H2O <=> (3R)-6-Hydroxy-3-isopropenyl-heptanoate (R06390, EC 3.1.1.83). Catalysed by epsilon-lactone hydrolase: U0035_07120.

The pathway described above: Degradation of aromatic compounds - Niabella yanshanensis
KEGG pathway nyn01220
Class: Pathway map

Microorganisms are known to be capable of degrading diverse chemical substances including man-made chemicals in the environment that are mostly aromatic compounds. This diagram illustrates combination patterns of reaction modules for biodegradation of aromatic compounds, consisting of three main types of ring dihydroxylation modules, followed by meta- or ortho-cleavage modules, together with an optional preprocessing module for converting methyl group to carboxyl group on the aromatic ring.
